A KEGG organism pathway
Organism: Coxiella endosymbiont of Amblyomma americanum (Prokaryotes > Bacteria > other Gammaproteobacteria > Coxiella)
The steps and any description are KEGG's general ones. This genome's genes are matched to them by orthology.

Genes:
- secY (Z664_01720): preprotein translocase subunit SecY [K03076]
- Z664_01555: preprotein translocase subunit SecE [K03073]
- Z664_00695: preprotein translocase [K03075]
- secD (Z664_02600): preprotein translocase subunit SecD [K03072]
- Z664_02595: preprotein translocase subunit SecF [K03074]
- Z664_02605: preprotein translocase subunit YajC [K03210]
- Z664_00045: membrane protein [K03217]
- secA (Z664_01450): preprotein translocase subunit SecA [K03070; EC 7.4.2.8]
- Z664_00560: preprotein translocase subunit SecB [K03071]
- Z664_00590: signal peptidase [K03100; EC 3.4.21.89]
- Z664_01965: signal peptidase II Aspartic peptidase MEROPS family A08 [K03101; EC 3.4.23.36]

This pathway is Protein export - Coxiella endosymbiont of Amblyomma americanum.
KEGG pathway cea03060
Class: Genetic Information Processing > Folding, sorting and degradation
